One subsystem of 525371.3 (emmamglass/ProbioticsAndWomensHealth), a genome-scale metabolic model of Pseudoroseomonas cervicalis ATCC 49957: 4 reactions and 1 gene.
The model file names no subsystems; reactions are grouped by the subsystem or pathway that their identifiers have in BiGG, VMH, KEGG or MetaCyc, so a group may be only a fragment of its pathway.

reaction | equation | compartment | EC | gene rule | PMID
(-)-Limonene,NADPH:oxygen oxidoreductase (6-hydroxylating) | NADPH + O2 + H+ + Limonene => (-)-trans-Carveol + H2O + NADP | cytosol | 1.14.13.48 | ag:AAC25032 | -
Carveol Dehydrogenase | NADP + (-)-trans-Carveol <=> Carvol + NADPH + H+ | cytosol | 1.1.1.243 | ag:AAC25032 | -
(-)-Limonene,NADPH:oxygen oxidoreductase (7-hydroxylating) | NADPH + O2 + H+ + Limonene => Perillyl alcohol + H2O + NADP | cytosol | 1.14.13.49 | ag:AAC25032 | -
Geranyl-Diphosphate Diphosphate-Lyase [Cyclizing, (-)-Endo-Fenchol-Forming] | H2O + Geranyldiphosphate <=> Fenchyl alcohol + PPi + H+ | cytosol | 4.2.3.10 | - | -

Subsystem: Monoterpenoid biosynthesis